One subsystem of Atribacterota (hariszaf/metabolic_toy_model), a genome-scale metabolic model of an organism or community that the file does not name: 11 reactions and 9 genes.
The model file names no subsystems; reactions are grouped by the subsystem or pathway that their identifiers have in BiGG, VMH, KEGG or MetaCyc, so a group may be only a fragment of its pathway.

1. acetyl-CoA:3-methyl-2-oxobutanoate C-acetyltransferase (thioester-hydrolysing, carboxymethyl-forming), EC 2.3.3.13, 4.1.3.12
   H2O + Acetyl-CoA + 3-Methyl-2-oxobutanoate => CoA + H+ + 2-Isopropylmalate  (cytosol)
   Genes: ENSB:7BbQ2EdKCnRlDXE

2. 2-Isopropylmalate hydro-lyase, EC 4.2.1.33
   2-Isopropylmalate <=> H2O + 2-Isopropylmaleate  (cytosol)
   Genes: ENSB:v3uWLDcP_tmjUCO or ENSB:6_2DKbSTYvl5q6e or (ENSB:v3uWLDcP_tmjUCO and ENSB:6_2DKbSTYvl5q6e)

3. 3-Isopropylmalate hydro-lyase, EC 4.2.1.33
   3-Isopropylmalate <=> H2O + 2-Isopropylmaleate  (cytosol)
   Genes: ENSB:v3uWLDcP_tmjUCO or ENSB:6_2DKbSTYvl5q6e or (ENSB:v3uWLDcP_tmjUCO and ENSB:6_2DKbSTYvl5q6e)

4. (R)-2,3-Dihydroxy-3-methylpentanoate:NADP+ oxidoreductase (isomerizing), EC 1.1.1.86
   NADP + 2,3-Dihydroxy-3-methylvalerate <=> NADPH + H+ + (R)-3-Hydroxy-3-methyl-2-oxopentanoate  (cytosol)
   Genes: ENSB:LgOCu_meksBVsHt

5. 3-Isopropylmalate:NAD+ oxidoreductase, EC 1.1.1.85
   NAD + 3-Isopropylmalate <=> NADH + H+ + 2-isopropyl-3-oxosuccinate  (cytosol)
   Genes: ENSB:f-kK0meZf-gvPVE

6. 2-Oxo-4-methyl-3-carboxypentanoate decarboxylation
   H+ + 2-isopropyl-3-oxosuccinate => CO2 + 4MOP  (cytosol)

7. (R)-2,3-Dihydroxy-3-methylpentanoate hydro-lyase, EC 4.2.1.9
   2,3-Dihydroxy-3-methylvalerate => H2O + 3MOP  (cytosol)
   Genes: ENSB:dP2DZIGraq6kN9c

8. (2R,3S)-3-methylmalate:NAD+ oxidoreductase, EC 1.1.1.85
   NADH + CO2 + 2-Oxobutyrate <=> NAD + D-erythro-3-Methylmalate  (cytosol)
   Genes: ENSB:f-kK0meZf-gvPVE

9. (R)-2,3-Dihydroxy-3-methylbutanoate:NADP+ oxidoreductase (isomerizing), EC 1.1.1.86
   NADP + 2,3-Dihydroxy-isovalerate <=> NADPH + H+ + 2-Oxo-3-hydroxyisovalerate  (cytosol)
   Genes: ENSB:LgOCu_meksBVsHt

10. rxn05109, EC 2.3.1.182
   H2O + Pyruvate + Acetyl-CoA => CoA + H+ + D-Citramalate  (cytosol)
   Genes: ENSB:qElvEeLN6fadi5h

11. pyruvate:2-oxobutanoate acetaldehydetransferase (decarboxylating), EC 2.2.1.6
   Pyruvate + H+ + 2-Oxobutyrate => CO2 + 2-Aceto-2-hydroxybutanoate  (cytosol)
   Genes: ENSB:LAu4I-QbzsHwNr7 or ENSB:LwkWjD0Yy3DR2ay

Subsystem: Valine, leucine and isoleucine biosynthesis